One subsystem of Phenylobacterium-zucineum (paromita98/RECONSTRUCTION-OF-GENOME-SCALE-METABOLIC-MODEL), a genome-scale metabolic model of Phenylobacterium zucineum: 9 reactions and 15 genes.

1. Octanoyl-[acyl-carrier protein]:malonyl-[acyl-carrier-protein] C-acyltransferase (decarboxylating), EC 2.3.1.179, 2.3.1.41
   H+ + Octanoyl-ACP + Malonyl-acyl-carrierprotein- → CO2 + 3-oxodecanoyl-acp + ACP  (cytosol)
   Genes: NC_011144_1_1326487_1327887 or NC_011144_1_1526138_1527742 or NC_011144_1_1760695_1761966 or NC_011144_1_1866326_1865367 or NC_011144_1_2136896_2138434 or NC_011144_1_2306868_2308439 or NC_011144_1_2389174_2390700 or NC_011144_1_25168_23960 or NC_011144_1_2878991_2877495 or NC_011144_1_2881995_2880433 or NC_011144_1_3138353_3136779 or NC_011144_1_3489479_3490900 or NC_011144_1_3738703_3737072 or NC_011144_1_726438_727973

2. acetyl-CoA:[acyl-carrier-protein] S-acetyltransferase, EC 2.3.1.86
   Acetyl-CoA + ACP ⇌ CoA + Acetyl-ACP  (cytosol)
   Genes: NC_011144_1_1326487_1327887 or NC_011144_1_1526138_1527742 or NC_011144_1_1866329_1865364 or NC_011144_1_2136896_2138434 or NC_011144_1_2306868_2308439 or NC_011144_1_2389174_2390700 or NC_011144_1_2878991_2877495 or NC_011144_1_2881995_2880433 or NC_011144_1_3138353_3136779 or NC_011144_1_3489479_3490900 or NC_011144_1_3738703_3737072 or NC_011144_1_726438_727973

3. Acyl-[acyl-carrier-protein]:malonyl-[acyl-carrier-protein] C-acyltransferase (decarboxylating), EC 2.3.1.179, 2.3.1.41
   H+ + Malonyl-acyl-carrierprotein- + Acetyl-ACP → CO2 + Acetoacetyl-ACP + ACP  (cytosol)
   Genes: NC_011144_1_1326487_1327887 or NC_011144_1_1526138_1527742 or NC_011144_1_1760695_1761966 or NC_011144_1_1866326_1865367 or NC_011144_1_2136896_2138434 or NC_011144_1_2306868_2308439 or NC_011144_1_2389174_2390700 or NC_011144_1_25168_23960 or NC_011144_1_2878991_2877495 or NC_011144_1_2881995_2880433 or NC_011144_1_3138353_3136779 or NC_011144_1_3489479_3490900 or NC_011144_1_3738703_3737072 or NC_011144_1_726438_727973

4. Malonyl-CoA:[acyl-carrier-protein] S-malonyltransferase, EC 2.3.1.86
   Malonyl-CoA + ACP → CoA + Malonyl-acyl-carrierprotein-  (cytosol)
   Genes: NC_011144_1_1326487_1327887 or NC_011144_1_1526138_1527742 or NC_011144_1_2136896_2138434 or NC_011144_1_2306868_2308439 or NC_011144_1_2389174_2390700 or NC_011144_1_2878991_2877495 or NC_011144_1_2881995_2880433 or NC_011144_1_3138353_3136779 or NC_011144_1_3489479_3490900 or NC_011144_1_3738703_3737072 or NC_011144_1_726438_727973

5. Tetradecanoyl-[acyl-carrier protein]:malonyl-[acyl-carrier-protein] C-acyltransferase (decarboxylating), EC 2.3.1.179, 2.3.1.41
   H+ + Myristoyl-ACP + Malonyl-acyl-carrierprotein- → CO2 + 3-oxohexadecanoyl-acp + ACP  (cytosol)
   Genes: NC_011144_1_1326487_1327887 or NC_011144_1_1526138_1527742 or NC_011144_1_1760695_1761966 or NC_011144_1_1866326_1865367 or NC_011144_1_2136896_2138434 or NC_011144_1_2306868_2308439 or NC_011144_1_2389174_2390700 or NC_011144_1_25168_23960 or NC_011144_1_2878991_2877495 or NC_011144_1_2881995_2880433 or NC_011144_1_3138353_3136779 or NC_011144_1_3489479_3490900 or NC_011144_1_3738703_3737072 or NC_011144_1_726438_727973

6. dodecanoyl-[acyl-carrier-protein]:malonyl-[acyl-carrier-protein] C-acyltransferase (decarboxylating), EC 2.3.1.179, 2.3.1.41
   H+ + Dodecanoyl-ACP + Malonyl-acyl-carrierprotein- → CO2 + 3-oxotetradecanoyl-acp + ACP  (cytosol)
   Genes: NC_011144_1_1326487_1327887 or NC_011144_1_1526138_1527742 or NC_011144_1_1760695_1761966 or NC_011144_1_1866326_1865367 or NC_011144_1_2136896_2138434 or NC_011144_1_2306868_2308439 or NC_011144_1_2389174_2390700 or NC_011144_1_25168_23960 or NC_011144_1_2878991_2877495 or NC_011144_1_2881995_2880433 or NC_011144_1_3138353_3136779 or NC_011144_1_3489479_3490900 or NC_011144_1_3738703_3737072 or NC_011144_1_726438_727973

7. butyryl-[acyl-carrier protein]:malonyl-[acyl-carrier-protein] C-acyltransferase (decarboxylating), EC 2.3.1.179, 2.3.1.41
   H+ + Butyryl-ACP + Malonyl-acyl-carrierprotein- → CO2 + 3-Oxohexanoyl-[acp] + ACP  (cytosol)
   Genes: NC_011144_1_1326487_1327887 or NC_011144_1_1526138_1527742 or NC_011144_1_1760695_1761966 or NC_011144_1_1866326_1865367 or NC_011144_1_2136896_2138434 or NC_011144_1_2306868_2308439 or NC_011144_1_2389174_2390700 or NC_011144_1_25168_23960 or NC_011144_1_2878991_2877495 or NC_011144_1_2881995_2880433 or NC_011144_1_3138353_3136779 or NC_011144_1_3489479_3490900 or NC_011144_1_3738703_3737072 or NC_011144_1_726438_727973

8. Decanoyl-[acyl-carrier protein]:malonyl-[acyl-carrier-protein] C-acyltransferase (decarboxylating), EC 2.3.1.179, 2.3.1.41
   H+ + Decanoyl-ACP + Malonyl-acyl-carrierprotein- → CO2 + 3-oxododecanoyl-acp + ACP  (cytosol)
   Genes: NC_011144_1_1326487_1327887 or NC_011144_1_1526138_1527742 or NC_011144_1_1760695_1761966 or NC_011144_1_1866326_1865367 or NC_011144_1_2136896_2138434 or NC_011144_1_2306868_2308439 or NC_011144_1_2389174_2390700 or NC_011144_1_25168_23960 or NC_011144_1_2878991_2877495 or NC_011144_1_2881995_2880433 or NC_011144_1_3138353_3136779 or NC_011144_1_3489479_3490900 or NC_011144_1_3738703_3737072 or NC_011144_1_726438_727973

9. hexanoyl-[acyl-carrier protein]:malonyl-[acyl-carrier-protein] C-acyltransferase (decarboxylating), EC 2.3.1.179, 2.3.1.41
   H+ + Hexanoyl-ACP + Malonyl-acyl-carrierprotein- → CO2 + 3-oxooctanoyl-acp + ACP  (cytosol)
   Genes: NC_011144_1_1326487_1327887 or NC_011144_1_1526138_1527742 or NC_011144_1_1760695_1761966 or NC_011144_1_1866326_1865367 or NC_011144_1_2136896_2138434 or NC_011144_1_2306868_2308439 or NC_011144_1_2389174_2390700 or NC_011144_1_25168_23960 or NC_011144_1_2878991_2877495 or NC_011144_1_2881995_2880433 or NC_011144_1_3138353_3136779 or NC_011144_1_3489479_3490900 or NC_011144_1_3738703_3737072 or NC_011144_1_726438_727973

Genes: NC_011144_1_1326487_1327887, NC_011144_1_1526138_1527742, NC_011144_1_1760695_1761966, NC_011144_1_1866326_1865367, NC_011144_1_2136896_2138434, NC_011144_1_2306868_2308439, NC_011144_1_2389174_2390700, NC_011144_1_25168_23960, NC_011144_1_2878991_2877495, NC_011144_1_2881995_2880433, NC_011144_1_3138353_3136779, NC_011144_1_3489479_3490900, NC_011144_1_3738703_3737072, NC_011144_1_726438_727973, NC_011144_1_1866329_1865364

Subsystem: PWY66-429